ABC transporters - Chelativorans sp. BNC1
KEGG pathway mes02010
Organism: Chelativorans sp. BNC1 (Prokaryotes > Bacteria > Alphaproteobacteria > Chelativorans)
The steps and any description are KEGG's general ones. This genome's genes are matched to them by orthology.
Class: Environmental Information Processing > Membrane transport

[Interactions and regulation (reference wiring, genes placed by orthology)]
Key: -> activation, -| inhibition, => induced expression, =| repressed expression, --- binding, -+- dissociation, ..> indirect effect, -/- lost interaction, ... state change.
Orthophosphate is linked to the complex of Meso_3118 [pstB] + Meso_3119 [pstA] + Meso_3120 [pstC] + Meso_3121 [pstS] (relation type not given)
Tungstate is linked to the complex of Meso_2436 [tupC] + Meso_2437 [tupB] + Meso_2435 [tupA] (relation type not given)
Capsular polysaccharide is linked to the complex of Meso_2757 [kpsM] + Meso_2758 [kpsT] + Meso_2756 [kpsE] (relation type not given)
Lipopolysaccharide is linked to the complex of Meso_3694 [wzt] + Meso_0491 [wzm]/Meso_3693 [wzm] (relation type not given)
Alkanesulfonate is linked to the complex of Meso_2961 [ssuB] + Meso_2962 [ssuC] + Meso_2963 [ssuA]/Meso_2964 [ssuA] (relation type not given)
L-Glutamate/L-Aspartate is linked to the complex of Meso_4373 [gltL] + Meso_4371 [gltJ] + Meso_4372 [gltK] + Meso_4370 [gltI] (relation type not given)
Spermidine/Putrescine is linked to the complex of Meso_3956 [potA]/Meso_4252 [potA] + Meso_3957 [potB]/Meso_4253 [potB] + Meso_3958 [potC]/Meso_4254 [potC] + Meso_3955 [potD]/Meso_4255 [potD] (relation type not given)
Thiamine is linked to the complex of Meso_3261 [thiQ] + Meso_3260 [thiP] + Meso_3259 [thiB] (relation type not given)
Fe3+ is linked to the complex of Meso_1807 [afuC]/Meso_4455 [afuC]/Meso_4534 [afuC] + Meso_0169 [afuB] group (Meso_0169 [afuB], Meso_0827 [afuB], Meso_2660 [afuB], Meso_4457 [afuB], Meso_4535 [afuB]) + Meso_0170 [afuA] group (Meso_0170 [afuA], Meso_0828 [afuA], Meso_2658 [afuA], Meso_4456 [afuA], Meso_4536 [afuA]) (relation type not given)
Molybdate is linked to the complex of Meso_2720 [modC] + Meso_2721 [modB] + Meso_2722 [modA] (relation type not given)
L-Amino acid is linked to the complex of Meso_1116 [aapP]/Meso_4427 [aapP] + Meso_1115 [aapM]/Meso_4428 [aapM] + Meso_1114 [aapQ]/Meso_4429 [aapQ] + Meso_1113 [aapJ]/Meso_4430 [aapJ] (relation type not given)
Lipoprotein is linked to the complex of Meso_1042 [lolD] + Meso_1041 [lolC_E_F] (relation type not given)
Putrescine is linked to the complex of Meso_0166 [potI] + Meso_0164 [potG] + Meso_0163 [potF] + Meso_0165 [potH] (relation type not given)
Lipopolysaccharide is linked to the complex of Meso_3668 [lptB] + Meso_1758 [lptG] + Meso_1757 [lptF] (relation type not given)
Heme is linked to the complex of Meso_3358 [ccmA] + Meso_3359 [ccmB] + Meso_3360 [ccmC] (relation type not given)
Maltose/Maltodextrin is linked to Meso_2710 [malK] group (Meso_2710 [malK], Meso_3780 [malK], Meso_1098 [msmX], Meso_2302 [msmX], Meso_3768 [msmX], Meso_4511 [msmX]) (relation type not given)
Betaine/Choline/L-Proline is linked to the complex of Meso_2529 [proV]/Meso_2541 [proV] + Meso_2530 [proW]/Meso_2542 [proW] + Meso_2531 [proX]/Meso_2543 [proX] (relation type not given)
Betaine/Choline/L-Proline is linked to the complex of Meso_2981 [opuA] + Meso_2979 [opuBD]/Meso_2980 [opuBD] + Meso_2977 [opuC] (relation type not given)
Galactose oligosaccharide/Cyclomaltodextrin/Maltodextrin is linked to Meso_2710 [malK] group (relation type not given)
L-Valine/L-Leucine/L-Isoleucine is linked to the complex of Meso_0475 [livF] group (Meso_0475 [livF], Meso_2495 [livF], Meso_3326 [livF], Meso_4478 [livF]) + Meso_0476 [livG] group (Meso_0476 [livG], Meso_2496 [livG], Meso_3325 [livG], Meso_4479 [livG]) + Meso_0477 [livM]/Meso_3324 [livM]/Meso_4480 [livM] + Meso_0478 [livH] group (Meso_0478 [livH], Meso_2498 [livH], Meso_3323 [livH], Meso_4481 [livH]) + Meso_0479 [livK] group (Meso_0479 [livK], Meso_1288 [livK], Meso_2499 [livK], Meso_3328 [livK], Meso_4482 [livK]) (relation type not given)
Melibiose/Raffinose/Isomaltotriose is linked to the complex of Meso_1098 [msmX] group (Meso_1098 [msmX], Meso_2302 [msmX], Meso_3768 [msmX], Meso_4511 [msmX]) + Meso_1096 [msmG]/Meso_2708 [msmG] + Meso_1095 [msmF]/Meso_2707 [msmF] + Meso_1094 [msmE]/Meso_2706 [msmE] (relation type not given)
Mannitol/D-Sorbitol is linked to the complex of Meso_2710 [malK] group + Meso_3779 [smoG] + Meso_3778 [smoF] + Meso_3777 [smoE] (relation type not given)
Sucrose/Maltose/alpha,alpha-Trehalose is linked to the complex of Meso_2855 [aglE] + Meso_2858 [aglK] group (Meso_2858 [aglK], Meso_1098 [msmX], Meso_2302 [msmX], Meso_3768 [msmX], Meso_4511 [msmX]) + Meso_2857 [aglG] + Meso_2856 [aglF] (relation type not given)
Oligopeptide is linked to the complex of Meso_0035 [oppF] + Meso_0036 [oppC] + Meso_0037 [oppB] + Meso_0038 [oppA] (relation type not given)
Dipeptide/Heme/5-Aminolevulinate is linked to the complex of Meso_0063 [dppF] + Meso_0064 [dppD] + Meso_0065 [dppC] + Meso_0066 [dppB] + Meso_0067 [dppA] (relation type not given)
alpha,alpha-Trehalose/Maltose is linked to Meso_2710 [malK]/Meso_3780 [malK] (relation type not given)
Glutathione is linked to the complex of Meso_1833 [gsiD] + Meso_1834 [gsiC] + Meso_1835 [gsiB] (relation type not given)
Cellobiose is linked to Meso_1098 [msmX] group (relation type not given)
alpha-1,5-L-Arabinobiose/alpha-1,5-L-Arabinotriose/alpha-1,5-L-Arabinotetraose is linked to Meso_1098 [msmX] group (relation type not given)
Chitobiose is linked to Meso_1098 [msmX] group (relation type not given)
Phospholipid is linked to the complex of Meso_1541 [mlaF] + Meso_1540 [mlaE] + Meso_1542 [mlaD] (relation type not given)
D-Glucose/D-Mannose is linked to Meso_1098 [msmX] group (relation type not given)
Adenosine/Inosine/Uridine is linked to the complex of Meso_1690 [bmpA]/Meso_3982 [bmpA] + Meso_1691 [nupC]/Meso_3654 [nupC] + Meso_1693 [nupA]/Meso_3652 [nupA] + Meso_1692 [nupB]/Meso_3653 [nupB] (relation type not given)
Zinc cation is linked to the complex of Meso_4005 [znuC] + Meso_4004 [znuB] + Meso_4006 [znuA] (relation type not given)
Zinc cation/Manganese/Fe2+ is linked to the complex of Meso_2852 [troB] + Meso_2850 [troD] + Meso_2851 [troC] + Meso_2853 [troA] (relation type not given)
D-Xylose is linked to the complex of Meso_3112 [xylG] + Meso_3113 [xylH] + Meso_3114 [xylF] (relation type not given)
AI-2/D-Ribose/D-Xylose is linked to the complex of Meso_0265 [rbsA]/Meso_1608 [rbsA]/Meso_3706 [rbsA] + Meso_0263 [rbsC] group (Meso_0263 [rbsC], Meso_0264 [rbsC], Meso_1606 [rbsC], Meso_1607 [rbsC], Meso_3707 [rbsC]) + Meso_0266 [rbsB]/Meso_1605 [rbsB]/Meso_3705 [rbsB] (relation type not given)
Biotin is linked to Meso_0776 [bioY]/Meso_1274 [bioY] (relation type not given)
Biotin is linked to Meso_0776 [bioY]/Meso_1274 [bioY] (relation type not given)
Glycerol is linked to the complex of Meso_1592 [glpS] + Meso_1595 [glpQ] + Meso_1594 [glpP] + Meso_1597 [glpV] + Meso_1593 [glpT] (relation type not given)

[Genes]
Meso_2435: extracellular solute-binding protein, family 1 [K05772]
Meso_2437: binding-protein-dependent transport systems inner membrane component [K05773]
Meso_2436: amino acid ABC transporter ATP-binding protein, PAAT family [K06857; EC 7.3.2.6]
Meso_2963: ABC-type nitrate/sulfonate/bicarbonate transport systems periplasmic components-like protein [K15553]
Meso_2964: ABC-type nitrate/sulfonate/bicarbonate transport systems periplasmic components-like protein [K15553]
Meso_2962: binding-protein-dependent transport systems inner membrane component [K15554]
Meso_2961: ABC transporter related protein [K15555; EC 7.6.2.14]
Meso_2722: molybdenum ABC transporter, periplasmic molybdate-binding protein [K02020]
Meso_2721: molybdate ABC transporter, inner membrane subunit [K02018]
Meso_2720: molybdate ABC transporter, ATPase subunit [K02017; EC 7.3.2.5]
Meso_0170: extracellular solute-binding protein, family 1 [K02012]
Meso_0828: hypothetical protein [K02012]
Meso_2658: Twin-arginine translocation pathway signal [K02012]
Meso_4456: extracellular solute-binding protein, family 1 [K02012]
Meso_4536: extracellular solute-binding protein, family 1 [K02012]
Meso_0169: binding-protein-dependent transport systems inner membrane component [K02011]
Meso_0827: binding-protein-dependent transport systems inner membrane component [K02011]
Meso_2660: binding-protein-dependent transport systems inner membrane component [K02011]
Meso_4457: binding-protein-dependent transport systems inner membrane component [K02011]
Meso_4535: binding-protein-dependent transport systems inner membrane component [K02011]
Meso_1807: ABC transporter related protein [K02010; EC 7.2.2.7]
Meso_4455: ABC transporter related protein [K02010; EC 7.2.2.7]
Meso_4534: ABC transporter related protein [K02010; EC 7.2.2.7]
Meso_3259: thiamine ABC transporter, periplasmic binding protein [K02064]
Meso_3260: thiamine ABC transporter, inner membrane subunit [K02063]
Meso_3261: ABC transporter, ATPase subunit, ThiQ subfamily [K02062; EC 7.6.2.15]
Meso_3955: Twin-arginine translocation pathway signal [K11069]
Meso_4255: extracellular solute-binding protein, family 1 [K11069]
Meso_3958: binding-protein-dependent transport systems inner membrane component [K11070]
Meso_4254: binding-protein-dependent transport systems inner membrane component [K11070]
Meso_3957: binding-protein-dependent transport systems inner membrane component [K11071]
Meso_4253: binding-protein-dependent transport systems inner membrane component [K11071]
Meso_3956: ABC transporter related protein [K11072; EC 7.6.2.11]
Meso_4252: spermidine/putrescine ABC transporter ATPase subunit [K11072; EC 7.6.2.11]
Meso_0163: extracellular solute-binding protein, family 1 [K11073]
Meso_0166: binding-protein-dependent transport systems inner membrane component [K11074]
Meso_0165: binding-protein-dependent transport systems inner membrane component [K11075]
Meso_0164: spermidine/putrescine ABC transporter ATPase subunit [K11076; EC 7.6.2.16]
Meso_2531: Substrate-binding region of ABC-type glycine betaine transport system [K02002]
Meso_2543: Substrate-binding region of ABC-type glycine betaine transport system [K02002]
Meso_2530: binding-protein-dependent transport systems inner membrane component [K02001]
Meso_2542: binding-protein-dependent transport systems inner membrane component [K02001]
Meso_2529: glycine betaine/L-proline ABC transporter, ATPase subunit [K02000; EC 7.6.2.9]
Meso_2541: ABC transporter related protein [K02000; EC 7.6.2.9]
Meso_2977: Substrate-binding region of ABC-type glycine betaine transport system [K05845]
Meso_2979: binding-protein-dependent transport systems inner membrane component [K05846]
Meso_2980: binding-protein-dependent transport systems inner membrane component [K05846]
Meso_2981: ABC transporter related protein [K05847; EC 7.6.2.9]
Meso_2710: carbohydrate ABC transporter ATP-binding protein, CUT1 family [K10111; EC 7.5.2.-]
Meso_3780: mannitol ABC transporter ATP-binding protein / sorbitol ABC transporter ATP-binding protein [K10111; EC 7.5.2.-]
Meso_1098: carbohydrate ABC transporter ATP-binding protein, CUT1 family [K10112; EC 7.5.2.-]
Meso_2302: carbohydrate ABC transporter ATP-binding protein, CUT1 family [K10112; EC 7.5.2.-]
Meso_3768: carbohydrate ABC transporter ATP-binding protein, CUT1 family [K10112; EC 7.5.2.-]
Meso_4511: carbohydrate ABC transporter ATP-binding protein, CUT1 family [K10112; EC 7.5.2.-]
Meso_1094: carbohydrate ABC transporter substrate-binding protein, CUT1 family [K10117]
Meso_2706: carbohydrate ABC transporter substrate-binding protein, CUT1 family [K10117]
Meso_1095: carbohydrate ABC transporter membrane protein 1, CUT1 family [K10118]
Meso_2707: carbohydrate ABC transporter membrane protein 1, CUT1 family [K10118]
Meso_1096: carbohydrate ABC transporter membrane protein 2, CUT1 family [K10119]
Meso_2708: carbohydrate ABC transporter membrane protein 2, CUT1 family [K10119]
Meso_3777: mannitol-binding protein / sorbitol-binding protein [K10227]
Meso_3778: mannitol ABC transporter membrane protein / sorbitol ABC transporter membrane protein [K10228]
Meso_3779: sorbitol ABC transporter membrane protein / mannitol ABC transporter membrane protein [K10229]
Meso_2855: trehalose-binding protein / sucrose-binding protein / maltose-binding protein [K10232]
Meso_2856: maltose ABC transporter membrane protein / trehalose ABC transporter membrane protein / sucrose ABC transporter membrane protein [K10233]
Meso_2857: sucrose ABC transporter membrane protein / maltose ABC transporter membrane protein / trehalose ABC transporter membrane protein [K10234]
Meso_2858: trehalose ABC transporter ATP-binding protein / maltose ABC transporter ATP-binding protein / sucrose ABC transporter ATP-binding protein [K10235]
Meso_0838: multiple monosaccharide-binding protein [K10546]
Meso_0840: multiple monosaccharide ABC transporter membrane protein [K10547]
Meso_0839: multiple monosaccharide ABC transporter ATP-binding protein [K10548; EC 7.5.2.-]
Meso_1542: Mammalian cell entry related protein [K02067]
Meso_1540: protein of unknown function DUF140 [K02066]
Meso_1541: ABC transporter related protein [K02065]
Meso_1690: nucleoside-binding protein [K07335]
Meso_3982: nucleoside-binding protein [K07335]
Meso_1692: nucleoside ABC transporter membrane protein [K23535]
Meso_3653: nucleoside ABC transporter membrane protein [K23535]
Meso_1691: nucleoside ABC transporter membrane protein [K23536]
Meso_3654: nucleoside ABC transporter membrane protein [K23536]
Meso_1693: nucleoside ABC transporter ATP-binding protein [K23537]
Meso_3652: nucleoside ABC transporter ATP-binding protein [K23537]
Meso_0266: monosaccharide ABC transporter substrate-binding protein, CUT2 family [K10439]
Meso_1605: monosaccharide ABC transporter substrate-binding protein, CUT2 family [K10439]
Meso_3705: monosaccharide ABC transporter substrate-binding protein, CUT2 family [K10439]
Meso_0263: monosaccharide ABC transporter membrane protein, CUT2 family [K10440]
Meso_0264: monosaccharide ABC transporter membrane protein, CUT2 family [K10440]
Meso_1606: monosaccharide ABC transporter membrane protein, CUT2 family [K10440]
Meso_1607: monosaccharide ABC transporter membrane protein, CUT2 family [K10440]
Meso_3707: monosaccharide ABC transporter membrane protein, CUT2 family [K10440]
Meso_0265: monosaccharide ABC transporter ATP-binding protein, CUT2 family [K10441; EC 7.5.2.7]
Meso_1608: monosaccharide ABC transporter ATP-binding protein, CUT2 family [K10441; EC 7.5.2.7]
Meso_3706: monosaccharide ABC transporter ATP-binding protein, CUT2 family [K10441; EC 7.5.2.7]
Meso_3114: xylose-binding protein [K10543]
Meso_3113: inner-membrane translocator [K10544]
Meso_3112: monosaccharide ABC transporter ATP-binding protein, CUT2 family [K10545; EC 7.5.2.10]
Meso_1597: carbohydrate ABC transporter substrate-binding protein, CUT1 family [K17321]
Meso_1594: carbohydrate ABC transporter membrane protein 1, CUT1 family [K17322]
Meso_1595: carbohydrate ABC transporter membrane protein 2, CUT1 family [K17323]
Meso_1592: carbohydrate ABC transporter ATP-binding protein, CUT1 family [K17324]
Meso_1593: carbohydrate ABC transporter ATP-binding protein, CUT1 family [K17325]
Meso_3121: phosphate ABC transporter substrate-binding protein, PhoT family [K02040]
Meso_3120: phosphate ABC transporter membrane protein 1, PhoT family [K02037]
Meso_3119: phosphate ABC transporter membrane protein 2, PhoT family [K02038]
Meso_3118: phosphate ABC transporter ATP-binding protein, PhoT family [K02036; EC 7.3.2.1]
Meso_4370: amino acid ABC transporter substrate-binding protein, PAAT family [K10001]
Meso_4372: L-aspartate ABC transporter membrane protein / L-glutamate ABC transporter membrane protein [K10002]
Meso_4371: L-aspartate ABC transporter membrane protein / L-glutamate ABC transporter membrane protein [K10003]
Meso_4373: L-aspartate ABC transporter ATP-binding protein / L-glutamate ABC transporter ATP-binding protein [K10004; EC 7.4.2.1]
Meso_1113: general L-amino acid-binding protein [K09969]
Meso_4430: amino acid ABC transporter substrate-binding protein, PAAT family [K09969]
Meso_1114: general L-amino acid ABC transporter membrane protein [K09970]
Meso_4429: amino acid ABC transporter membrane protein 1, PAAT family [K09970]
Meso_1115: general L-amino acid ABC transporter membrane protein [K09971]
Meso_4428: amino acid ABC transporter membrane protein 2, PAAT family [K09971]
Meso_1116: general L-amino acid ABC transporter ATP-binding protein [K09972; EC 7.4.2.1]
Meso_4427: amino acid ABC transporter ATP-binding protein, PAAT family [K09972; EC 7.4.2.1]
Meso_0479: amino acid/amide ABC transporter substrate-binding protein, HAAT family [K01999]
Meso_1288: amino acid/amide ABC transporter substrate-binding protein, HAAT family [K01999]
Meso_2499: amino acid/amide ABC transporter substrate-binding protein, HAAT family [K01999]
Meso_3328: amino acid/amide ABC transporter substrate-binding protein, HAAT family [K01999]
Meso_4482: amino acid/amide ABC transporter substrate-binding protein, HAAT family [K01999]
Meso_0478: amino acid/amide ABC transporter membrane protein 1, HAAT family [K01997]
Meso_2498: amino acid/amide ABC transporter membrane protein 1, HAAT family [K01997]
Meso_3323: amino acid/amide ABC transporter membrane protein 1, HAAT family [K01997]
Meso_4481: amino acid/amide ABC transporter membrane protein 1, HAAT family [K01997]
Meso_0477: amino acid/amide ABC transporter membrane protein 2, HAAT family [K01998]
Meso_3324: amino acid/amide ABC transporter membrane protein 2, HAAT family [K01998]
Meso_4480: amino acid/amide ABC transporter membrane protein 2, HAAT family [K01998]
Meso_0476: amino acid/amide ABC transporter ATP-binding protein 1, HAAT family [K01995]
Meso_2496: amino acid/amide ABC transporter ATP-binding protein 1, HAAT family [K01995]
Meso_3325: amino acid/amide ABC transporter ATP-binding protein 1, HAAT family [K01995]
Meso_4479: amino acid/amide ABC transporter ATP-binding protein 1, HAAT family [K01995]
Meso_0475: amino acid/amide ABC transporter ATP-binding protein 2, HAAT family [K01996]
Meso_2495: amino acid/amide ABC transporter ATP-binding protein 2, HAAT family [K01996]
Meso_3326: general L-amino acid ABC transporter ATP-binding protein [K01996]
Meso_4478: amino acid/amide ABC transporter ATP-binding protein 2, HAAT family [K01996]
Meso_0038: extracellular solute-binding protein, family 5 [K15580]
Meso_0037: binding-protein-dependent transport systems inner membrane component [K15581]
Meso_0036: binding-protein-dependent transport systems inner membrane component [K15582]
Meso_0035: ABC transporter related protein [K10823, K15583]
Meso_0067: extracellular solute-binding protein, family 5 [K12368]
Meso_0066: binding-protein-dependent transport systems inner membrane component [K12369]
Meso_0065: binding-protein-dependent transport systems inner membrane component [K12370]
Meso_0064: ABC transporter related protein [K12371]
Meso_0063: ABC transporter related protein [K12372]
Meso_1835: extracellular solute-binding protein, family 5 [K13889]
Meso_1834: binding-protein-dependent transport systems inner membrane component [K13890]
Meso_1833: binding-protein-dependent transport systems inner membrane component [K13891]
Meso_4083: Twin-arginine translocation pathway signal [K13893]
Meso_4084: extracellular solute-binding protein, family 5 [K13893]
Meso_4082: binding-protein-dependent transport systems inner membrane component [K13894]
Meso_4081: binding-protein-dependent transport systems inner membrane component [K13895]
Meso_4080: ABC transporter related protein [K13896]
Meso_4006: periplasmic solute binding protein [K09815]
Meso_4004: ABC-3 protein [K09816]
Meso_4005: ABC transporter related protein [K09817; EC 7.2.2.20]
Meso_2853: periplasmic solute binding protein [K11707]
Meso_2851: ABC-3 protein [K11708]
Meso_2850: ABC-3 protein [K11709]
Meso_2852: ABC transporter related protein [K11710; EC 7.2.2.5]
Meso_0776: BioY protein [K03523]
Meso_1274: BioY protein [K03523]
Meso_2756: Capsule polysaccharide export protein-like protein [K10107]
Meso_2757: ABC-2 type transporter [K09688]
Meso_2758: ABC transporter related protein [K09689; EC 7.6.2.12]
Meso_0491: ABC-2 type transporter [K09690]
Meso_3693: ABC-2 type transporter [K09690]
Meso_3694: ABC transporter related protein [K09691; EC 7.5.2.14]
Meso_1041: lipoprotein releasing system, transmembrane protein, LolC/E family [K09808]
Meso_1042: ABC transporter related protein [K09810; EC 7.6.2.-]
Meso_3361: Heme exporter protein D (CcmD) [K02196]
Meso_3360: heme exporter protein CcmC [K02195]
Meso_3359: heme exporter protein CcmB [K02194]
Meso_3358: heme exporter protein CcmA [K02193; EC 7.6.2.5]
Meso_1757: permease YjgP/YjgQ [K07091]
Meso_1758: permease YjgP/YjgQ [K11720]
Meso_3668: ABC transporter related protein [K06861; EC 7.5.2.5]
Meso_3090: protein of unknown function DUF214 [K09811]
Meso_3091: cell division ATP-binding protein FtsE [K09812]
Meso_3593: ABC transporter related protein [K11085; EC 7.5.2.6]
Meso_2670: ABC transporter related protein [K18889]
Meso_2669: ABC transporter related protein [K18890]
Meso_0975: ABC transporter related protein [K24821]
Meso_2173: ABC transporter related protein [K18893]
Meso_2174: ABC transporter related protein [K18893]
Meso_0618: type I secretion system ATPase [K12536]
Meso_0792: type I secretion system ATPase [K12536]
Meso_2599: type I secretion system ATPase [K12536]
